v4.1.2 (JBiaggi/GECKO): Biosynthesis of amino acids (part 1 of 2)
Organism: Yarrowia lipolytica
216 reactions and 97 genes.

- 0.0898566 prot_Q6CDZ3 [cytoplasm] + D-erythrose 4-phosphate [mitochondrion] + H2O [mitochondrion] + phosphoenolpyruvate [mitochondrion] => 7-phospho-2-dehydro-3-deoxy-D-arabino-heptonic acid [mitochondrion] + phosphate [mitochondrion]. 2-deoxy-D-arabino-heptulosonate 7-phosphate synthetase (EC 2.5.1.54), encoded by YALI0B20020g. KEGG R01826.
- 0.0875159 prot_Q6CCS4 [cytoplasm] + D-erythrose 4-phosphate [mitochondrion] + H2O [mitochondrion] + phosphoenolpyruvate [mitochondrion] => 7-phospho-2-dehydro-3-deoxy-D-arabino-heptonic acid [mitochondrion] + phosphate [mitochondrion]. 2-deoxy-D-arabino-heptulosonate 7-phosphate synthetase (EC 2.5.1.54), encoded by YALI0C06952g. KEGG R01826.
- 0.0847937 prot_Q6C7I2 [cytoplasm] + H2O [mitochondrion] + oxaloacetate [mitochondrion] + propionyl-CoA [mitochondrion] => 2-methylcitrate [mitochondrion] + coenzyme A [mitochondrion] + H+ [mitochondrion]. 2-methylcitrate synthase (EC 2.3.3.1), encoded by YALI0E00638g. PMID 16332871. KEGG R00931.
- 0.062261 prot_Q6C793 [cytoplasm] + H2O [mitochondrion] + oxaloacetate [mitochondrion] + propionyl-CoA [mitochondrion] => 2-methylcitrate [mitochondrion] + coenzyme A [mitochondrion] + H+ [mitochondrion]. 2-methylcitrate synthase (EC 2.3.3.1), encoded by YALI0E02684g. PMID 16332871. KEGG R00931.
- 0.0095703 prot_Q6CAN4 [cytoplasm] + (2S)-2-isopropyl-3-oxosuccinate [mitochondrion] + H+ [mitochondrion] => 4-methyl-2-oxopentanoate [mitochondrion] + carbon dioxide [mitochondrion]. 2-oxo-4-methyl-3-carboxypentanoate decarboxylation (EC 2.6.1.42), encoded by YALI0D01265g. KEGG R01652. Reaction included due to orthology and bidirectional BLAST with S. cerevisiae gene, added by getModelFromHomology
- 0.0110036 prot_Q6CAN4 [cytoplasm] + 4-methyl-2-oxopentanoate [mitochondrion] + L-glutamate [mitochondrion] => 2-oxoglutarate [mitochondrion] + L-leucine [mitochondrion]. leucine transaminase (reversible) (EC 2.6.1.42), encoded by YALI0D01265g. PMID 8798704. KEGG R01090. Reaction included due to orthology and bidirectional BLAST with S. cerevisiae gene, added by getModelFromHomology
- 0.0110036 prot_Q6CAN4 [cytoplasm] + 2-oxoglutarate [mitochondrion] + L-isoleucine [mitochondrion] => (S)-3-methyl-2-oxopentanoate [mitochondrion] + L-glutamate [mitochondrion]. isoleucine transaminase (EC 2.6.1.42), encoded by YALI0D01265g. PMID 8798704. KEGG R02199. Reaction included due to orthology and bidirectional BLAST with S. cerevisiae gene, added by getModelFromHomology
- 0.0110036 prot_Q6CAN4 [cytoplasm] + (S)-3-methyl-2-oxopentanoate [mitochondrion] + L-glutamate [mitochondrion] => 2-oxoglutarate [mitochondrion] + L-isoleucine [mitochondrion]. isoleucine transaminase (reversible) (EC 2.6.1.42), encoded by YALI0D01265g. PMID 8798704. KEGG R02199. Reaction included due to orthology and bidirectional BLAST with S. cerevisiae gene, added by getModelFromHomology
- 2.49863 prot_Q6CA32 [cytoplasm] + 2-oxoglutarate [mitochondrion] + L-alanine [mitochondrion] => L-glutamate [mitochondrion] + pyruvate [mitochondrion]. L-alanine transaminase (EC 2.6.1.2), encoded by YALI0D06325g. KEGG R00258. Reaction included due to orthology and bidirectional BLAST with S. cerevisiae gene, added by getModelFromHomology
- 7.9629 prot_Q6C846 [cytoplasm] + 2-acetamido-5-oxopentanoate [mitochondrion] + L-glutamate [mitochondrion] => 2-oxoglutarate [mitochondrion] + N(2)-acetyl-L-ornithine [mitochondrion]. acteylornithine transaminase (EC 2.6.1.11), encoded by YALI0D22847g. KEGG R02283. Reaction included due to orthology and bidirectional BLAST with S. cerevisiae gene, added by getModelFromHomology
- 0.0410524 prot_Q6CFZ7 [cytoplasm] + 2-oxoglutarate [mitochondrion] + erythro-4-hydroxy-L-glutamic acid [mitochondrion] => 4-hydroxy-2-oxoglutarate [mitochondrion] + L-glutamate [mitochondrion]. L-erythro-4-hydroxyglutamate:2-oxoglutarate aminotransferase (EC 2.6.1.1), encoded by YALI0B02178g. Reaction included due to orthology with S. cerevisiae gene
- 0.0197297 prot_Q6CFZ7 [cytoplasm] + L-glutamate [mitochondrion] + oxaloacetate [mitochondrion] => 2-oxoglutarate [mitochondrion] + L-aspartate [mitochondrion]. aspartate transaminase (EC 2.6.1.1), encoded by YALI0B02178g. PMID 1482685. KEGG R00355. Reaction included due to orthology with S. cerevisiae gene
- 0.0407333 prot_Q6BZZ9 [cytoplasm] + 2-oxoglutarate [mitochondrion] + erythro-4-hydroxy-L-glutamic acid [mitochondrion] => 4-hydroxy-2-oxoglutarate [mitochondrion] + L-glutamate [mitochondrion]. L-erythro-4-hydroxyglutamate:2-oxoglutarate aminotransferase (EC 2.6.1.1), encoded by YALI0F29337g. Reaction included due to orthology with S. cerevisiae gene
- 0.0195763 prot_Q6BZZ9 [cytoplasm] + L-glutamate [mitochondrion] + oxaloacetate [mitochondrion] => 2-oxoglutarate [mitochondrion] + L-aspartate [mitochondrion]. aspartate transaminase (EC 2.6.1.1), encoded by YALI0F29337g. PMID 1482685. KEGG R00355. Reaction included due to orthology with S. cerevisiae gene
- 0.0131725 prot_Q6CAN4 [cytoplasm] + 2-oxoglutarate [mitochondrion] + L-leucine [mitochondrion] => 4-methyl-2-oxopentanoate [mitochondrion] + L-glutamate [mitochondrion]. leucine transaminase (EC 2.6.1.42), encoded by YALI0D01265g. PMID 8798704. KEGG R01090. Reaction included due to orthology and bidirectional BLAST with S. cerevisiae gene, added by getModelFromHomology
- 1.76119 prot_Q6CA32 [cytoplasm] + L-glutamate [mitochondrion] + pyruvate [mitochondrion] => 2-oxoglutarate [mitochondrion] + L-alanine [mitochondrion]. L-alanine transaminase (reversible) (EC 2.6.1.2), encoded by YALI0D06325g. KEGG R00258. Reaction included due to orthology and bidirectional BLAST with S. cerevisiae gene, added by getModelFromHomology
- 0.0095703 prot_Q6CAN4 [cytoplasm] + 2-oxoglutarate [mitochondrion] + L-valine [mitochondrion] => 3-methyl-2-oxobutanoate [mitochondrion] + L-glutamate [mitochondrion]. valine transaminase, mitochondiral (EC 2.6.1.42), encoded by YALI0D01265g. PMID 9748245. KEGG R01214. Reaction included due to orthology and bidirectional BLAST with S. cerevisiae gene, added by getModelFromHomology
- 1.28896 prot_Q6CFF6 [cytoplasm] + 3-methyl-2-oxobutanoate [mitochondrion] + acetyl-CoA [mitochondrion] + H2O [mitochondrion] => 2-isopropylmalate [mitochondrion] + coenzyme A [mitochondrion] + H+ [mitochondrion]. 2-isopropylmalate synthase (EC 2.3.3.13), encoded by YALI0B07447g. PMID 6090272. KEGG R01213. Reaction included due to bidirectional BLAST with S. cerevisiae gene, added by getModelFromHomology
- 0.0110036 prot_Q6CAN4 [cytoplasm] + 3-methyl-2-oxobutanoate [mitochondrion] + L-glutamate [mitochondrion] => 2-oxoglutarate [mitochondrion] + L-valine [mitochondrion]. valine transaminase, mitochondiral (reversible) (EC 2.6.1.42), encoded by YALI0D01265g. PMID 9748245. KEGG R01214. Reaction included due to orthology and bidirectional BLAST with S. cerevisiae gene, added by getModelFromHomology
- 2.18067 prot_Q12726 [cytoplasm] + 2-oxoglutarate [mitochondrion] + acetyl-CoA [mitochondrion] + H2O [mitochondrion] => coenzyme A [mitochondrion] + H+ [mitochondrion] + homocitrate [mitochondrion]. homocitrate synthase (EC 2.3.3.14), encoded by YALI0F31075g. Reaction included due to orthology and bidirectional BLAST with S. cerevisiae gene, added by getModelFromHomology
- 0.819833 prot_Q6C791 [cytoplasm] + homocitrate [mitochondrion] => but-1-ene-1,2,4-tricarboxylic acid [mitochondrion] + H2O [mitochondrion]. 2-methylcitrate dehydratase (EC 4.2.1.36), encoded by YALI0E02728g. PMID 5908136. KEGG R03444. Reaction included due to orthology and bidirectional BLAST with S. cerevisiae gene, added by getModelFromHomology
- 8.19833 prot_Q6C791 [cytoplasm] + but-1-ene-1,2,4-tricarboxylic acid [mitochondrion] + H2O [mitochondrion] => homocitrate [mitochondrion]. 2-methylcitrate dehydratase (reversible) (EC 4.2.1.36), encoded by YALI0E02728g. PMID 5908136. KEGG R03444. Reaction included due to orthology and bidirectional BLAST with S. cerevisiae gene, added by getModelFromHomology
- 8.19833 prot_Q6C791 [cytoplasm] + but-1-ene-1,2,4-tricarboxylic acid [mitochondrion] + H2O [mitochondrion] => homoisocitrate [mitochondrion]. homoacontinate hydratase (EC 4.2.1.36), encoded by YALI0E02728g. PMID 2507177. KEGG R04371. Reaction included due to orthology and bidirectional BLAST with S. cerevisiae gene, added by getModelFromHomology
- 8.19833 prot_Q6C791 [cytoplasm] + homoisocitrate [mitochondrion] => but-1-ene-1,2,4-tricarboxylic acid [mitochondrion] + H2O [mitochondrion]. homoacontinate hydratase (reversible) (EC 4.2.1.36), encoded by YALI0E02728g. PMID 2507177. KEGG R04371. Reaction included due to orthology and bidirectional BLAST with S. cerevisiae gene, added by getModelFromHomology
- 0.643448 prot_Q6C9K0 [cytoplasm] + homoisocitrate [mitochondrion] + NAD [mitochondrion] => 2-oxoadipic acid [mitochondrion] + carbon dioxide [mitochondrion] + H+ [mitochondrion] + NADH [mitochondrion]. homoisocitrate dehydrogenase (EC 1.1.1.87), encoded by YALI0D10593g. PMID 10714900. Reaction included due to orthology and bidirectional BLAST with S. cerevisiae gene, added by getModelFromHomology
- 57.8927 prot_Q6C627 [cytoplasm] + acetyl-CoA [mitochondrion] + L-glutamate [mitochondrion] => coenzyme A [mitochondrion] + H+ [mitochondrion] + N-acetyl-L-glutamate [mitochondrion]. N-acteylglutamate synthase (EC 2.3.1.1, 2.3.1.35), encoded by YALI0E13057g. KEGG R00259. Reaction included due to bidirectional BLAST with S. cerevisiae gene, added by getModelFromHomology
- 3.38427 prot_Q6CE87 [cytoplasm] + ATP [mitochondrion] + N-acetyl-L-glutamate [mitochondrion] => ADP [mitochondrion] + N-acetyl-L-gamma-glutamyl phosphate [mitochondrion]. acetylglutamate kinase (EC 1.2.1.38, 2.7.2.8), encoded by YALI0B17666g. KEGG R02649. Reaction included due to orthology and bidirectional BLAST with S. cerevisiae gene, added by getModelFromHomology
- 3.38427 prot_Q6CE87 [cytoplasm] + H+ [mitochondrion] + N-acetyl-L-gamma-glutamyl phosphate [mitochondrion] + NADPH [mitochondrion] => 2-acetamido-5-oxopentanoate [mitochondrion] + NADP(+) [mitochondrion] + phosphate [mitochondrion]. N-acetyl-g-glutamyl-phosphate reductase (EC 1.2.1.38, 2.7.2.8), encoded by YALI0B17666g. KEGG R03443. Reaction included due to orthology and bidirectional BLAST with S. cerevisiae gene, added by getModelFromHomology
- 0.0505065 prot_Q6C2Y4 [cytoplasm] + isocitrate [mitochondrion] + NADP(+) [mitochondrion] => 2-oxoglutarate [mitochondrion] + carbon dioxide [mitochondrion] + NADPH [mitochondrion]. isocitrate dehydrogenase (EC 1.1.1.42), encoded by YALI0F04095g. PMID 1989987, 8099357. KEGG R00267. Reaction included due to bidirectional BLAST with S. cerevisiae gene, added by getModelFromHomology
- 5.78927 prot_Q6C627 [cytoplasm] + L-glutamate [mitochondrion] + N(2)-acetyl-L-ornithine [mitochondrion] => N-acetyl-L-glutamate [mitochondrion] + ornithine [mitochondrion]. ornithine transacetylase (EC 2.3.1.1, 2.3.1.35), encoded by YALI0E13057g. Reaction included due to bidirectional BLAST with S. cerevisiae gene, added by getModelFromHomology
- 0.169605 prot_Q6CDI5 [cytoplasm] + 2-oxobutanoate [mitochondrion] + H+ [mitochondrion] + pyruvate [mitochondrion] => (S)-2-acetyl-2-hydroxybutanoate [mitochondrion] + carbon dioxide [mitochondrion]. 2-aceto-2-hydroxybutanoate synthase (EC 2.2.1.6), encoded by YALI0C00253g. PMID 8972574. KEGG R08648. Reaction included due to orthology and bidirectional BLAST with S. cerevisiae gene, added by getModelFromHomology, manual curated grRules
- 1.2517 prot_Q6CAF8 [cytoplasm] + (S)-2-acetyl-2-hydroxybutanoate [mitochondrion] + H+ [mitochondrion] + NADPH [mitochondrion] => (2R,3R)-2,3-dihydroxy-3-methylpentanoate [mitochondrion] + NADP(+) [mitochondrion]. ketol-acid reductoisomerase (2-aceto-2-hydroxybutanoate) (EC 1.1.1.86), encoded by YALI0D03135g. PMID 3027658. Reaction included due to orthology and bidirectional BLAST with S. cerevisiae gene, added by getModelFromHomology
- 0.224285 prot_Q6CAY2 [cytoplasm] + (2R,3R)-2,3-dihydroxy-3-methylpentanoate [mitochondrion] => (S)-3-methyl-2-oxopentanoate [mitochondrion] + H2O [mitochondrion]. dihydroxy-acid dehydratase (2,3-dihydroxy-3-methylpentanoate) (EC 4.2.1.9), encoded by YALI0C23408g. PMID 14576278. KEGG R05070. Reaction included due to orthology and bidirectional BLAST with S. cerevisiae gene, added by getModelFromHomology
- 0.0731221 prot_Q6CCG2 [cytoplasm] + 0.169605 prot_Q6CDI5 [cytoplasm] + 2-oxobutanoate [mitochondrion] + H+ [mitochondrion] + pyruvate [mitochondrion] => (S)-2-acetyl-2-hydroxybutanoate [mitochondrion] + carbon dioxide [mitochondrion]. 2-aceto-2-hydroxybutanoate synthase (EC 2.2.1.6), encoded by YALI0C09636g and YALI0C00253g. PMID 8972574. KEGG R08648. Reaction included due to orthology and bidirectional BLAST with S. cerevisiae gene, added by getModelFromHomology, manual curated grRules
- 0.169605 prot_Q6CDI5 [cytoplasm] + H+ [mitochondrion] + 2 pyruvate [mitochondrion] => 2-acetyllactic acid [mitochondrion] + carbon dioxide [mitochondrion]. acetolactate synthase (EC 2.2.1.6), encoded by YALI0C00253g. PMID 8972574. KEGG R00006. Reaction included due to orthology and bidirectional BLAST with S. cerevisiae gene, added by getModelFromHomology, manual curated grRules
- 1.2517 prot_Q6CAF8 [cytoplasm] + 2-acetyllactic acid [mitochondrion] + H+ [mitochondrion] + NADPH [mitochondrion] => (R)-2,3-dihydroxy-3-methylbutanoate [mitochondrion] + NADP(+) [mitochondrion]. acetohydroxy acid isomeroreductase (EC 1.1.1.86), encoded by YALI0D03135g. PMID 8972574. Reaction included due to orthology and bidirectional BLAST with S. cerevisiae gene, added by getModelFromHomology
- 0.224285 prot_Q6CAY2 [cytoplasm] + (R)-2,3-dihydroxy-3-methylbutanoate [mitochondrion] => 3-methyl-2-oxobutanoate [mitochondrion] + H2O [mitochondrion]. dihydroxy-acid dehydratase (2,3-dihydroxy-3-methylbutanoate) (EC 4.2.1.9), encoded by YALI0C23408g. PMID 14576278. KEGG R04441. Reaction included due to orthology and bidirectional BLAST with S. cerevisiae gene, added by getModelFromHomology
- 0.0731221 prot_Q6CCG2 [cytoplasm] + 0.169605 prot_Q6CDI5 [cytoplasm] + H+ [mitochondrion] + 2 pyruvate [mitochondrion] => 2-acetyllactic acid [mitochondrion] + carbon dioxide [mitochondrion]. acetolactate synthase (EC 2.2.1.6), encoded by YALI0C09636g and YALI0C00253g. PMID 8972574. KEGG R00006. Reaction included due to orthology and bidirectional BLAST with S. cerevisiae gene, added by getModelFromHomology, manual curated grRules
- 0.00379405 prot_Q6C0N3 + 4-(phosphonooxy)-L-threonine + H2O => 4-hydroxy-L-threonine + phosphate in the cytoplasm. 4-hydroxy-L-threonine synthase (EC 4.2.3.1), encoded by YALI0F23221g. PMID 8082795. KEGG R05086. Reaction included due to bidirectional BLAST with S. cerevisiae gene, added by getModelFromHomology
- 0.0847937 prot_Q6C7I2 [cytoplasm] + acetyl-CoA [mitochondrion] + H2O [mitochondrion] + oxaloacetate [mitochondrion] => citrate [mitochondrion] + coenzyme A [mitochondrion] + H+ [mitochondrion]. citrate synthase (EC 2.3.3.1), encoded by YALI0E00638g. PMID 9140965. Reaction included due to orthology and bidirectional BLAST with S. cerevisiae gene, added by getModelFromHomology
- 4.44775 prot_Q6C9P6 [cytoplasm] + citrate [mitochondrion] => cis-aconitate [mitochondrion] + H2O [mitochondrion]. citrate to cis-aconitate(3-) (EC 4.2.1.3), encoded by YALI0D09361g. PMID 21623372. KEGG R01325.
- 4.53328 prot_Q6C9P6 [cytoplasm] + cis-aconitate [mitochondrion] + H2O [mitochondrion] => isocitrate [mitochondrion]. cis-aconitate(3-) to isocitrate (EC 4.2.1.3), encoded by YALI0D09361g. PMID 21623372. KEGG R01900.
- 21.4301 prot_Q6C9P6 [cytoplasm] + isocitrate [mitochondrion] => cis-aconitate [mitochondrion] + H2O [mitochondrion]. cis-aconitate(3-) to isocitrate (reversible) (EC 4.2.1.3), encoded by YALI0D09361g. PMID 21623372. KEGG R01900.
- 0.0488509 prot_Q6C5V2 [cytoplasm] + cis-aconitate [mitochondrion] + H2O [mitochondrion] => isocitrate [mitochondrion]. cis-aconitate(3-) to isocitrate (EC 4.2.1.3), encoded by YALI0E14949g. PMID 21623372. KEGG R01900.
- 2.05502 prot_Q6C5V2 [cytoplasm] + isocitrate [mitochondrion] => cis-aconitate [mitochondrion] + H2O [mitochondrion]. cis-aconitate(3-) to isocitrate (reversible) (EC 4.2.1.3), encoded by YALI0E14949g. PMID 21623372. KEGG R01900.
- 4.53328 prot_Q6C9P6 [cytoplasm] + cis-aconitate [mitochondrion] + H2O [mitochondrion] => citrate [mitochondrion]. citrate to cis-aconitate(3-) (reversible) (EC 4.2.1.3), encoded by YALI0D09361g. PMID 21623372. KEGG R01325.
- 0.0683783 prot_Q6C5V2 [cytoplasm] + citrate [mitochondrion] => cis-aconitate [mitochondrion] + H2O [mitochondrion]. citrate to cis-aconitate(3-) (EC 4.2.1.3), encoded by YALI0E14949g. PMID 21623372. KEGG R01325.
- 0.0488509 prot_Q6C5V2 [cytoplasm] + cis-aconitate [mitochondrion] + H2O [mitochondrion] => citrate [mitochondrion]. citrate to cis-aconitate(3-) (reversible) (EC 4.2.1.3), encoded by YALI0E14949g. PMID 21623372. KEGG R01325.
- 0.370398 prot_Q6CA33 [cytoplasm] + isocitrate [mitochondrion] + NAD [mitochondrion] => 2-oxoglutarate [mitochondrion] + carbon dioxide [mitochondrion] + NADH [mitochondrion]. isocitrate dehydrogenase (NAD+) (EC 1.1.1.41), encoded by YALI0D06303g. PMID 1644826. KEGG R00709.
- 0.36937 prot_Q6C6Z1 [cytoplasm] + 0.370398 prot_Q6CA33 [cytoplasm] + isocitrate [mitochondrion] + NAD [mitochondrion] => 2-oxoglutarate [mitochondrion] + carbon dioxide [mitochondrion] + NADH [mitochondrion]. isocitrate dehydrogenase (NAD+) (EC 1.1.1.41), encoded by YALI0E05137g and YALI0D06303g. PMID 1644826. KEGG R00709.
- 0.36937 prot_Q6C6Z1 [cytoplasm] + isocitrate [mitochondrion] + NAD [mitochondrion] => 2-oxoglutarate [mitochondrion] + carbon dioxide [mitochondrion] + NADH [mitochondrion]. isocitrate dehydrogenase (NAD+) (EC 1.1.1.41), encoded by YALI0E05137g. PMID 1644826. KEGG R00709.
- 0.480388 prot_Q6C793 [cytoplasm] + acetyl-CoA [mitochondrion] + H2O [mitochondrion] + oxaloacetate [mitochondrion] => citrate [mitochondrion] + coenzyme A [mitochondrion] + H+ [mitochondrion]. citrate synthase (EC 2.3.3.1), encoded by YALI0E02684g. PMID 9140965. Reaction included due to orthology and bidirectional BLAST with S. cerevisiae gene, added by getModelFromHomology
- 0.0550659 prot_Q6C7U9 + hydrogen sulfide + O-acetyl-L-serine => acetate + H+ + L-cysteine in the cytoplasm. cysteine synthase (EC 2.5.1.47, 2.5.1.49), encoded by YALI0D25168g. PMID 21623372, 7765825. KEGG R00897. Reaction included due to orthology and bidirectional BLAST with S. cerevisiae gene, added by getModelFromHomology
- 0.141781 prot_Q6C8S4 + L-cysteine + O-acetyl-L-homoserine => acetate + H+ + L-cystathionine in the cytoplasm. cystathionine gamma-synthase (EC 2.5.1.48), encoded by YALI0D17402g. PMID 10821189. KEGG R03217. Reaction included due to orthology and bidirectional BLAST with S. cerevisiae gene, added by getModelFromHomology
- 0.0953293 prot_Q6CAR4 + H2O + L-cystathionine => ammonium + L-homocysteine + pyruvate in the cytoplasm. cystathionine b-lyase (EC 4.4.1.8), encoded by YALI0D00605g. PMID 10922376. Reaction included due to orthology and bidirectional BLAST with S. cerevisiae gene, added by getModelFromHomology
- 52.9574 prot_Q6C638 + 5-methyltetrahydropteroyltri-L-glutamic acid + L-homocysteine => L-methionine + tetrahydropteroyltri-L-glutamic acid in the cytoplasm. 5-methyltetrahydropteroyltriglutamate-homocysteine S-methyltransferase (EC 2.1.1.14), encoded by YALI0E12683g. PMID 3542720. KEGG R04405. Reaction included due to orthology and bidirectional BLAST with S. cerevisiae gene, added by getModelFromHomology
- 1.56226 prot_Q6CEM5 + ATP + H2O + L-methionine => diphosphate + phosphate + S-adenosyl-L-methionine in the cytoplasm. methionine adenosyltransferase (EC 2.5.1.6), encoded by YALI0B14509g. PMID 194884. KEGG R00177. Reaction included due to orthology and bidirectional BLAST with S. cerevisiae gene, added by getModelFromHomology
- 0.750388 prot_Q6C6J2 + L-homocysteine + L-serine => H2O + L-cystathionine in the cytoplasm. cystathionine beta-synthase (EC 4.2.1.22), encoded by YALI0E09108g. PMID 10766767. KEGG R01290. Reaction included due to orthology and bidirectional BLAST with S. cerevisiae gene, added by getModelFromHomology
- 0.0953293 prot_Q6CAR4 + H2O + L-cystathionine => 2-oxobutanoate + ammonium + L-cysteine in the cytoplasm. cystathionine g-lyase (EC 4.4.1.1), encoded by YALI0D00605g. PMID 1577698.
- 0.0953293 prot_Q6CAR4 + L-cysteine + O-succinyl-L-homoserine => H+ + L-cystathionine + succinate in the cytoplasm. O-succinylhomoserine lyase (L-cysteine) (EC 4.4.1.1), encoded by YALI0D00605g. PMID 8511969. KEGG R03260.
- 6.40393 prot_Q6C2Q9 + H2O + L-cystathionine => 2-oxobutanoate + ammonium + L-cysteine in the cytoplasm. cystathionine g-lyase (EC 4.4.1.1), encoded by YALI0F05874g. PMID 1577698.
- 77.2741 prot_Q6C2Q9 + L-cysteine + O-succinyl-L-homoserine => H+ + L-cystathionine + succinate in the cytoplasm. O-succinylhomoserine lyase (L-cysteine) (EC 4.4.1.1), encoded by YALI0F05874g. PMID 8511969. KEGG R03260.
- 0.0953293 prot_Q6CAR4 + H+ + L-cystathionine + succinate => L-cysteine + O-succinyl-L-homoserine in the cytoplasm. O-succinylhomoserine lyase (L-cysteine) (reversible) (EC 4.4.1.1), encoded by YALI0D00605g. PMID 8511969. KEGG R03260.
- 6.40393 prot_Q6C2Q9 + H+ + L-cystathionine + succinate => L-cysteine + O-succinyl-L-homoserine in the cytoplasm. O-succinylhomoserine lyase (L-cysteine) (reversible) (EC 4.4.1.1), encoded by YALI0F05874g. PMID 8511969. KEGG R03260.
- 5.29574 prot_Q6C638 + 5-methyltetrahydrofolate + L-homocysteine => H+ + L-methionine + THF in the cytoplasm. methionine synthase (EC 2.1.1.14), encoded by YALI0E12683g. PMID 16083849. KEGG R00946. Reaction included due to orthology and bidirectional BLAST with S. cerevisiae gene, added by getModelFromHomology
- 0.0230039 prot_Q6C859 + L-serine + THF => 5,10-methylenetetrahydrofolate + H2O + L-glycine in the cytoplasm. glycine hydroxymethyltransferase (EC 2.1.2.1), encoded by YALI0D22484g. PMID 8852837. KEGG R00945.
- 0.0230039 prot_Q6C859 + 5,10-methylenetetrahydrofolate + H2O + L-glycine => L-serine + THF in the cytoplasm. glycine hydroxymethyltransferase (reversible) (EC 2.1.2.1), encoded by YALI0D22484g. PMID 8852837. KEGG R00945.
- 0.0224379 prot_Q6C5P5 + L-serine + THF => 5,10-methylenetetrahydrofolate + H2O + L-glycine in the cytoplasm. glycine hydroxymethyltransferase (EC 2.1.2.1), encoded by YALI0E16346g. PMID 8852837. KEGG R00945.
- 0.0224379 prot_Q6C5P5 + 5,10-methylenetetrahydrofolate + H2O + L-glycine => L-serine + THF in the cytoplasm. glycine hydroxymethyltransferase (reversible) (EC 2.1.2.1), encoded by YALI0E16346g. PMID 8852837. KEGG R00945.
- 0.0165114 prot_Q6C6D8 + L-serine => ammonium + pyruvate in the cytoplasm. L-serine deaminase (EC 4.3.1.17, 4.3.1.19), encoded by YALI0E10307g. PMID 2194168. Reaction included due to bidirectional BLAST with S. cerevisiae gene, added by getModelFromHomology
- 0.60369 prot_Q6CAV2 + ATP + bicarbonate + pyruvate => ADP + H+ + oxaloacetate + phosphate in the cytoplasm. pyruvate carboxylase (EC 6.4.1.1), encoded by YALI0C24101g. KEGG R00344. Reaction included due to bidirectional BLAST with S. cerevisiae gene, added by getModelFromHomology
- 0.0197297 prot_Q6CFZ7 + L-glutamate + oxaloacetate => 2-oxoglutarate + L-aspartate in the cytoplasm. aspartate transaminase (reversible) (EC 2.6.1.1), encoded by YALI0B02178g. PMID 1859361. KEGG R00355. Reaction included due to bidirectional BLAST with S. cerevisiae gene, added by getModelFromHomology
- 1.73809 prot_Q6C6L9 + 2-oxoglutarate + L-2-aminoadipate => 2-oxoadipic acid + L-glutamate in the cytoplasm. 2-aminoadipate transaminase (reversible) (EC 2.6.1.39, 2.6.1.57, 2.6.1.7), encoded by YALI0E08360g. PMID 10714900, 19342587. KEGG R01939. Reaction included due to orthology and bidirectional BLAST with S. cerevisiae gene, added by getModelFromHomology
- 1.52036 prot_Q6C6L9 + 2-oxoadipic acid + L-glutamate => 2-oxoglutarate + L-2-aminoadipate in the cytoplasm. 2-aminoadipate transaminase (EC 2.6.1.39, 2.6.1.57, 2.6.1.7), encoded by YALI0E08360g. PMID 10714900, 19342587. KEGG R01939. Reaction included due to orthology and bidirectional BLAST with S. cerevisiae gene, added by getModelFromHomology
- 0.027448 prot_Q6C551 + 2-oxoglutarate + L-2-aminoadipate => 2-oxoadipic acid + L-glutamate in the cytoplasm. 2-aminoadipate transaminase (reversible) (EC 2.6.1.39, 2.6.1.57, 2.6.1.7), encoded by YALI0E20977g. PMID 10714900, 19342587. KEGG R01939. Reaction included due to orthology and bidirectional BLAST with S. cerevisiae gene, added by getModelFromHomology
- 0.0739788 prot_Q6C551 + 2-oxoadipic acid + L-glutamate => 2-oxoglutarate + L-2-aminoadipate in the cytoplasm. 2-aminoadipate transaminase (EC 2.6.1.39, 2.6.1.57, 2.6.1.7), encoded by YALI0E20977g. PMID 10714900, 19342587. KEGG R01939. Reaction included due to orthology and bidirectional BLAST with S. cerevisiae gene, added by getModelFromHomology
- 1.77434 prot_Q6C490 + 2-oxoglutarate + L-2-aminoadipate => 2-oxoadipic acid + L-glutamate in the cytoplasm. 2-aminoadipate transaminase (reversible) (EC 2.6.1.39, 2.6.1.57, 2.6.1.7), encoded by YALI0E28787g. PMID 10714900, 19342587. KEGG R01939. Reaction included due to orthology and bidirectional BLAST with S. cerevisiae gene, added by getModelFromHomology
- 0.00883712 prot_Q6C490 + 2-oxoadipic acid + L-glutamate => 2-oxoglutarate + L-2-aminoadipate in the cytoplasm. 2-aminoadipate transaminase (EC 2.6.1.39, 2.6.1.57, 2.6.1.7), encoded by YALI0E28787g. PMID 10714900, 19342587. KEGG R01939. Reaction included due to orthology and bidirectional BLAST with S. cerevisiae gene, added by getModelFromHomology
- 0.0249413 prot_Q6CFZ7 + 2-oxoglutarate + L-aspartate => L-glutamate + oxaloacetate in the cytoplasm. aspartate transaminase (EC 2.6.1.1), encoded by YALI0B02178g. PMID 1859361. KEGG R00355. Reaction included due to bidirectional BLAST with S. cerevisiae gene, added by getModelFromHomology
- 0.0195763 prot_Q6BZZ9 + L-glutamate + oxaloacetate => 2-oxoglutarate + L-aspartate in the cytoplasm. aspartate transaminase (reversible) (EC 2.6.1.1), encoded by YALI0F29337g. PMID 1859361. KEGG R00355. Reaction included due to bidirectional BLAST with S. cerevisiae gene, added by getModelFromHomology
- 0.0247474 prot_Q6BZZ9 + 2-oxoglutarate + L-aspartate => L-glutamate + oxaloacetate in the cytoplasm. aspartate transaminase (EC 2.6.1.1), encoded by YALI0F29337g. PMID 1859361. KEGG R00355. Reaction included due to bidirectional BLAST with S. cerevisiae gene, added by getModelFromHomology
- 1.10467 prot_Q6CGH7 + ATP + L-glutamate => ADP + L-gamma-glutamyl phosphate in the cytoplasm. glutamate 5-kinase (EC 2.7.2.11), encoded by YALI0A19206g. KEGG R00239. Reaction included due to orthology and bidirectional BLAST with S. cerevisiae gene, added by getModelFromHomology
- 0.145603 prot_Q6C421 + H+ + L-gamma-glutamyl phosphate + NADPH => L-glutamic 5-semialdehyde + NADP(+) + phosphate in the cytoplasm. glutamate-5-semialdehyde dehydrogenase (EC 1.2.1.41), encoded by YALI0E30481g. KEGG R03313. Reaction included due to orthology and bidirectional BLAST with S. cerevisiae gene, added by getModelFromHomology
- 0.0505065 prot_Q6C2Y4 + isocitrate + NADP(+) => 2-oxoglutarate + carbon dioxide + NADPH in the cytoplasm. isocitrate dehydrogenase (NADP) (EC 1.1.1.42), encoded by YALI0F04095g. PMID 9175438. Reaction included due to orthology and bidirectional BLAST with S. cerevisiae gene, added by getModelFromHomology
- 0.929873 prot_Q6CDZ4 + 2-oxoglutarate + H+ + L-glutamine + NADH => 2 L-glutamate + NAD in the cytoplasm. glutamate synthase (NADH2) (EC 1.4.1.14), encoded by YALI0B19998g. PMID 9657994. KEGG R00093. Reaction included due to orthology and bidirectional BLAST with S. cerevisiae gene, added by getModelFromHomology
- 0.214606 prot_Q6C3E0 + ammonium + ATP + L-glutamate => ADP + H+ + L-glutamine + phosphate in the cytoplasm. glutamine synthetase (EC 6.3.1.2), encoded by YALI0F00506g. PMID 9611819. Reaction included due to bidirectional BLAST with S. cerevisiae gene, added by getModelFromHomology
- 0.0408551 prot_Q6C5V8 + 0.0380157 prot_Q6C9H7 + chorismate + L-glutamine => anthranilate + H+ + L-glutamate + pyruvate in the cytoplasm. anthranilate synthase (EC 4.1.3.27), encoded by YALI0E14751g and YALI0D11110g. PMID 8001582. KEGG R00986. Reaction included due to orthology and bidirectional BLAST with S. cerevisiae gene, added by getModelFromHomology
- 3.6454 prot_Q6C7L2 + anthranilate + PRPP => diphosphate + N-(5-phospho-beta-D-ribosyl)anthranilate in the cytoplasm. anthranilate phosphoribosyltransferase (EC 2.4.2.18), encoded by YALI0D27170g. KEGG R01073. Reaction included due to orthology and bidirectional BLAST with S. cerevisiae gene, added by getModelFromHomology
- 0.17601 prot_F2Z5Z5 + N-(5-phospho-beta-D-ribosyl)anthranilate => 1-(2-carboxyphenylamino)-1-deoxy-D-ribulose 5-phosphate in the cytoplasm. phosphoribosylanthranilate isomerase (EC 5.3.1.24), encoded by YALI0B07667g. PMID 348687. KEGG R03509. Reaction included due to bidirectional BLAST with S. cerevisiae gene, added by getModelFromHomology
- 1.31171 prot_Q6C9H7 + 1-(2-carboxyphenylamino)-1-deoxy-D-ribulose 5-phosphate + H+ => 1-C-(indol-3-yl)glycerol 3-phosphate + carbon dioxide + H2O in the cytoplasm. indole-3-glycerol-phosphate synthase (EC 4.1.1.48, 4.1.3.27), encoded by YALI0D11110g. PMID 6323449. KEGG R03508. Reaction included due to orthology and bidirectional BLAST with S. cerevisiae gene, added by getModelFromHomology
- 0.426928 prot_Q6C0G7 + 1-C-(indol-3-yl)glycerol 3-phosphate + L-serine => glyceraldehyde 3-phosphate + H2O + L-tryptophan in the cytoplasm. tryptophan synthase (indoleglycerol phosphate) (EC 4.2.1.20), encoded by YALI0F24893g. PMID 6342605. Reaction included due to orthology and bidirectional BLAST with S. cerevisiae gene, added by getModelFromHomology
- 0.555028 prot_Q6C4K5 + dihydroxyacetone phosphate + glyceraldehyde 3-phosphate => D-fructose 1,6-bisphosphate in the cytoplasm. fructose-bisphosphate aldolase (reversible) (EC 4.1.2.13), encoded by YALI0E26004g. PMID 8435847. Reaction included due to orthology and bidirectional BLAST with S. cerevisiae gene, added by getModelFromHomology
- 0.172102 prot_Q6C4K5 + D-fructose 1,6-bisphosphate => dihydroxyacetone phosphate + glyceraldehyde 3-phosphate in the cytoplasm. fructose-bisphosphate aldolase (EC 4.1.2.13), encoded by YALI0E26004g. PMID 8435847. Reaction included due to orthology and bidirectional BLAST with S. cerevisiae gene, added by getModelFromHomology
- 5550.28 prot_Q6C4K5 + D-glyceraldehyde + dihydroxyacetone phosphate => D-fructose 1-phosphate in the cytoplasm. D-fructose 1-phosphate D-glyceraldehyde-3-phosphate-lyase (reversible) (EC 4.1.2.13), encoded by YALI0E26004g. KEGG R02568. Reaction included due to orthology and bidirectional BLAST with S. cerevisiae gene, added by getModelFromHomology
- 1.82575 prot_Q6C4K5 + D-fructose 1-phosphate => D-glyceraldehyde + dihydroxyacetone phosphate in the cytoplasm. D-fructose 1-phosphate D-glyceraldehyde-3-phosphate-lyase (EC 4.1.2.13), encoded by YALI0E26004g. KEGG R02568. Reaction included due to orthology and bidirectional BLAST with S. cerevisiae gene, added by getModelFromHomology
- 5550.28 prot_Q6C4K5 + D-erythrose 4-phosphate + dihydroxyacetone phosphate => sedoheptulose 1,7-bisphosphate in the cytoplasm. sedoheptulose 1,7-bisphosphate D-glyceraldehyde-3-phosphate-lyase (reversible) (EC 4.1.2.13), encoded by YALI0E26004g. KEGG R01829. Reaction included due to orthology and bidirectional BLAST with S. cerevisiae gene, added by getModelFromHomology
- 3700.19 prot_Q6C4K5 + sedoheptulose 1,7-bisphosphate => D-erythrose 4-phosphate + dihydroxyacetone phosphate in the cytoplasm. sedoheptulose 1,7-bisphosphate D-glyceraldehyde-3-phosphate-lyase (EC 4.1.2.13), encoded by YALI0E26004g. KEGG R01829. Reaction included due to orthology and bidirectional BLAST with S. cerevisiae gene, added by getModelFromHomology
- 0.0898566 prot_Q6CDZ3 + D-erythrose 4-phosphate + H2O + phosphoenolpyruvate => 7-phospho-2-dehydro-3-deoxy-D-arabino-heptonic acid + phosphate in the cytoplasm. 3-deoxy-D-arabino-heptulosonate 7-phosphate synthetase (EC 2.5.1.54), encoded by YALI0B20020g. PMID 2880280. KEGG R01826. Reaction included due to orthology and bidirectional BLAST with S. cerevisiae gene, added by getModelFromHomology
- 0.150058 prot_Q6C1X5 + 7-phospho-2-dehydro-3-deoxy-D-arabino-heptonic acid => 3-dehydroquinate + phosphate in the cytoplasm. 3-dehydroquinate synthase (EC 1.1.1.25, 2.5.1.19, 2.7.1.71, 4.2.1.10, 4.2.3.4), encoded by YALI0F12639g. PMID 6355828. KEGG R03083. Reaction included due to orthology and bidirectional BLAST with S. cerevisiae gene, added by getModelFromHomology
- 0.150058 prot_Q6C1X5 + 3-dehydroquinate => 3-dehydroshikimate + H2O in the cytoplasm. 3-dehydroquinate dehydratase (EC 1.1.1.25, 2.5.1.19, 2.7.1.71, 4.2.1.10, 4.2.3.4), encoded by YALI0F12639g. KEGG R03084. Reaction included due to orthology and bidirectional BLAST with S. cerevisiae gene, added by getModelFromHomology
- 0.141392 prot_Q6C1X5 + 3-dehydroshikimate + H+ + NADPH => NADP(+) + shikimate in the cytoplasm. shikimate dehydrogenase (EC 1.1.1.25, 2.5.1.19, 2.7.1.71, 4.2.1.10, 4.2.3.4), encoded by YALI0F12639g. PMID 6355828. KEGG R02413. Reaction included due to orthology and bidirectional BLAST with S. cerevisiae gene, added by getModelFromHomology
- 0.775301 prot_Q6C1X5 + ATP + shikimate => 3-phosphoshikimic acid + ADP + H+ in the cytoplasm. shikimate kinase (EC 1.1.1.25, 2.5.1.19, 2.7.1.71, 4.2.1.10, 4.2.3.4), encoded by YALI0F12639g. PMID 6355828. KEGG R02412. Reaction included due to orthology and bidirectional BLAST with S. cerevisiae gene, added by getModelFromHomology
- 1.38447 prot_Q6C1X5 + 3-phosphoshikimic acid + phosphoenolpyruvate => 5-O-(1-carboxyvinyl)-3-phosphoshikimic acid + phosphate in the cytoplasm. 3-phosphoshikimate 1-carboxyvinyltransferase (EC 1.1.1.25, 2.5.1.19, 2.7.1.71, 4.2.1.10, 4.2.3.4), encoded by YALI0F12639g. PMID 6355828. KEGG R03460. Reaction included due to orthology and bidirectional BLAST with S. cerevisiae gene, added by getModelFromHomology
- 1.28515 prot_Q6C8Q1 + 5-O-(1-carboxyvinyl)-3-phosphoshikimic acid => chorismate + phosphate in the cytoplasm. chorismate synthase (EC 4.2.3.5), encoded by YALI0D17930g. PMID 8971708. KEGG R01714. Reaction included due to orthology and bidirectional BLAST with S. cerevisiae gene, added by getModelFromHomology
- 0.0220875 prot_Q6C5J7 + chorismate => prephenate in the cytoplasm. chorismate mutase (EC 5.4.99.5), encoded by YALI0E17479g. PMID 3027508. KEGG R01715. Reaction included due to orthology and bidirectional BLAST with S. cerevisiae gene, added by getModelFromHomology
- 0.00460202 prot_Q6CEA0 + H+ + prephenate => carbon dioxide + H2O + keto-phenylpyruvate in the cytoplasm. prephenate dehydratase (EC 4.2.1.51), encoded by YALI0B17336g. PMID 7502583. KEGG R01373. Reaction included due to orthology with S. cerevisiae gene, added by getModelFromHomology